Carter_MODEL (jplfaria/play): mycolyl-arabinogalactan-peptidoglycan complex biosynthesis
Organism: an organism or community that the file does not name
3 reactions.
The model file names no subsystems; reactions are grouped by the subsystem or pathway that their identifiers have in BiGG, VMH, KEGG or MetaCyc, so a group may be only a fragment of its pathway.

reaction | equation | compartment | EC | gene rule | PMID
RXN-11081 | decaprenylphosphoryl-beta-D-arabinofuranose + NAD <=> 1-O-({[(2Z,6Z,10Z,14Z,18Z,22Z,26Z,30Z,34E)-3,7,11,15,19,23,27,31,35,39-decamethyltetraconta-2,6,10,14,18,22,26,30,34,38-decaen-1-yl]oxy}phosphinato)-beta-D-erythro-pentofuranos-2-ulose + NADH + H+ | c | - | - | -
trans,octacis-decaprenylphospho-beta-D-ribofuranose:FAD 2-oxidoreductase | 1-O-({[(2Z,6Z,10Z,14Z,18Z,22Z,26Z,30Z,34E)-3,7,11,15,19,23,27,31,35,39-decamethyltetraconta-2,6,10,14,18,22,26,30,34,38-decaen-1-yl]oxy}phosphinato)-beta-D-ribofuranose + FAD <=> 1-O-({[(2Z,6Z,10Z,14Z,18Z,22Z,26Z,30Z,34E)-3,7,11,15,19,23,27,31,35,39-decamethyltetraconta-2,6,10,14,18,22,26,30,34,38-decaen-1-yl]oxy}phosphinato)-beta-D-erythro-pentofuranos-2-ulose + FADH2 | c | - | - | -
RXN-11078 | Decaprenol phosphate + PRPP <=> decaprenylphosphoryl-beta-D-5-phosphoribose + PPi | c | - | - | -